Glycerophospholipid metabolism in an organism or community that the file does not name
Subsystem of SRR9220502.asm1 (Gibbons-Lab/2021_microbiome_course_data), a genome-scale metabolic model of an organism or community that the file does not name. It holds 161 reactions and 29 genes.
The model file names no subsystems; reactions are grouped by the subsystem or pathway that their identifiers have in BiGG, VMH, KEGG or MetaCyc, so a group may be only a fragment of its pathway.

- 2-Acyl-sn-glycero-3-phosphoglycerol (n-C16:1) + Cis-hexadec-9-enoyl-[acyl-carrier protein] (n-C16:1) → Acyl carrier protein + Phosphatidylglycerol (dihexadec-9-enoyl, n-C16:1) in the cytosol. 2 acyl acyl carrier protein glycerophospho glycerol acyltransferase  n C160, encoded by k141_35_335.
- 2-Acyl-sn-glycero-3-phosphoethanolamine (n-C16:1) + Cis-hexadec-9-enoyl-[acyl-carrier protein] (n-C16:1) → Acyl carrier protein + Phosphatidylethanolamine (dihexadec-9enoyl, n-C16:1) in the cytosol. 2 acyl acyl carrier protein glycerophospho glycerol acyltransferase  n C160, encoded by k141_35_335.
- 2-Acyl-sn-glycero-3-phosphoethanolamine (n-C14:0) + ATP + Tetradecanoate (n-C14:0) → AMP + Phosphatidylethanolamine (ditetradecanoyl, n-C14:0) + Diphosphate in the cytosol. 2-acyl-glycerophospho-ethanolamine acyltransferase (n-C14:0), encoded by k141_35_334.
- 2-Acyl-sn-glycero-3-phosphoethanolamine (n-C16:0) + ATP + Hexadecanoate (n-C16:0) → AMP + Phosphatidylethanolamine (dihexadecanoyl, n-C16:0) + Diphosphate in the cytosol. 2-acyl-glycerophospho-ethanolamine acyltransferase (n-C16:0) (EC 2.3.1.40), encoded by k141_35_334.
- 2-Acyl-sn-glycero-3-phosphoethanolamine (n-C18:0) + ATP + Octadecanoate (n-C18:0) → AMP + Phosphatidylethanolamine (dioctadecanoyl, n-C18:0) + Diphosphate in the cytosol. 2-acyl-glycerophospho-ethanolamine acyltransferase (n-C18:0) (EC 2.3.1.40), encoded by k141_35_334.
- 2-Acyl-sn-glycero-3-phosphoethanolamine (n-C18:1) + ATP + Octadecenoate (n-C18:1) → AMP + Phosphatidylethanolamine (dioctadec-11-enoyl, n-C18:1) + Diphosphate in the cytosol. 2-acyl-glycerophospho-ethanolamine acyltransferase (n-C18:1), encoded by k141_35_334.
- 2-Acyl-sn-glycero-3-phosphoglycerol (n-C14:0) + ATP + Tetradecanoate (n-C14:0) → AMP + Phosphatidylglycerol (ditetradecanoyl, n-C14:0) + Diphosphate in the cytosol. 2-acyl-glycerophospho-glycerol acyltransferase (n-C14:0), encoded by k141_35_334.
- 2-Acyl-sn-glycero-3-phosphoglycerol (n-C16:0) + ATP + Hexadecanoate (n-C16:0) → AMP + Phosphatidylglycerol (dihexadecanoyl, n-C16:0) + Diphosphate in the cytosol. 2-acyl-glycerophospho-glycerol acyltransferase (n-C16:0), encoded by k141_35_334.
- 2-Acyl-sn-glycero-3-phosphoglycerol (n-C18:0) + ATP + Octadecanoate (n-C18:0) → AMP + Phosphatidylglycerol (dioctadecanoyl, n-C18:0) + Diphosphate in the cytosol. 2-acyl-glycerophospho-glycerol acyltransferase (n-C18:0), encoded by k141_35_334.
- 2-Acyl-sn-glycero-3-phosphoglycerol (n-C18:1) + ATP + Octadecenoate (n-C18:1) → AMP + Phosphatidylglycerol (dioctadec-11-enoyl, n-C18:1) + Diphosphate in the cytosol. 2-acyl-glycerophospho-glycerol acyltransferase (n-C18:1), encoded by k141_35_334.
- Dodecanoyl-ACP (n-C12:0ACP) + H+ + Phosphate → Acyl carrier protein + Dodecanoly-phosphate (n-C12:0) in the cytosol. Acyl-(acyl carrier protein):phosphate acyltransferase (C12:0), encoded by k141_18_64 or (k141_18_64 and k141_18_68).
- Dodecanoly-phosphate (n-C12:0) + Glycerol 3-phosphate → 1-dodecanoyl-sn-glycerol 3-phosphate + H+ + Phosphate in the cytosol. Acyl-phosphate:glycerol-3-phosphate acyltransferase (C12:0), encoded by k141_35_67.
- 1-dodecanoyl-sn-glycerol 3-phosphate + Dodecanoyl-ACP (n-C12:0ACP) → Acyl carrier protein + 1,2-didodecanoyl-sn-glycerol 3-phosphate in the cytosol. 1-tetradecanoyl-sn-glycerol 3-phosphate O-acyltransferase (n-C12:0) (EC 2.3.1.51), encoded by k141_35_107.
- CTP + H+ + 1,2-didodecanoyl-sn-glycerol 3-phosphate → CDP-1,2-didodecanoylglycerol + Diphosphate in the cytosol. CDP-diacylglycerol synthetase (n-C12:0) (EC 2.7.7.41), encoded by k141_108_197 or k141_77_58.
- CDP-1,2-didodecanoylglycerol + H2O → CMP + 2 H+ + 1,2-didodecanoyl-sn-glycerol 3-phosphate in the cytosol. CDP-Diacylglycerol pyrophostatase (n-C12:0) (EC 3.6.1.26), encoded by k141_81_49.
- H2O + 1,2-didodecanoyl-sn-glycerol 3-phosphate → 1,2-Diacyl-sn-glycerol (didodecanoyl, n-C12:0) + Phosphate in the cytosol. Phosphatidate phosphatase (n-C12:0), encoded by k141_72_115.
- 1,2-Diacyl-sn-glycerol (didodecanoyl, n-C12:0) + ATP → ADP + H+ + 1,2-didodecanoyl-sn-glycerol 3-phosphate in the cytosol. Diacylglycerol kinase (n-C12:0), encoded by k141_123_37.
- CDP-1,2-didodecanoylglycerol + Glycerol 3-phosphate → CMP + H+ + Phosphatidylglycerophosphate (didodecanoyl, n-C12:0) in the cytosol. Phosphatidylglycerol synthase (n-C12:0) (EC 2.7.8.5), encoded by k141_30_63.
- H2O + Phosphatidylglycerophosphate (didodecanoyl, n-C12:0) → Phosphatidylglycerol (didodecanoyl, n-C12:0) + Phosphate in the cytosol. Phosphatidylglycerol phosphate phosphatase (n-C14:0) (EC 3.1.3.27), encoded by k141_127_78 or k141_72_115.
- CDP-1,2-didodecanoylglycerol + L-Serine → CMP + H+ + Phosphatidylserine (didodecanoyl, n-C12:0) in the cytosol. Phosphatidylserine syntase (n-C12:0) (EC 2.7.8.8), encoded by k141_98_3.
- H+ + Phosphatidylserine (didodecanoyl, n-C12:0) → CO2 + Phosphatidylethanolamine (didodecanoyl, n-C12:0) in the cytosol. Phosphatidylserine decarboxylase (n-C12:0) (EC 4.1.1.65), encoded by k141_123_157.
- Dodecanoly-phosphate (n-C12:0) + H2O → Dodecanoate (n-C12:0) + 2 H+ + Phosphate in the cytosol. Acylphosphatase (C12:0), encoded by k141_29_47.
- 2-Acyl-sn-glycero-3-phosphoethanolamine (n-C12:0) + ATP + Dodecanoate (n-C12:0) → AMP + Phosphatidylethanolamine (didodecanoyl, n-C12:0) + Diphosphate in the cytosol. 2-acyl-glycerophospho-ethanolamine acyltransferase (n-C12:0), encoded by k141_35_334.
- 2-Acyl-sn-glycero-3-phosphoglycerol (n-C12:0) + ATP + Dodecanoate (n-C12:0) → AMP + Phosphatidylglycerol (didodecanoyl, n-C12:0) + Diphosphate in the cytosol. 2-acyl-glycerophospho-glycerol acyltransferase (n-C12:0), encoded by k141_35_334.
- H+ + Phosphate + Cis-tetradec-7-enoyl-[acyl-carrier protein] (n-C14:1) → Acyl carrier protein + Tetradecanoyl-phosphate (n-C14:1) in the cytosol. Acyl-(acyl carrier protein):phosphate acyltransferase (C14:1), encoded by k141_18_64 or (k141_18_64 and k141_18_68).
- Glycerol 3-phosphate + Tetradecanoyl-phosphate (n-C14:1) → 1-tetradec-7-enoyl-sn-glycerol 3-phosphate + H+ + Phosphate in the cytosol. Acyl-phosphate:glycerol-3-phosphate acyltransferase (C14:1), encoded by k141_35_67.
- 1-tetradec-7-enoyl-sn-glycerol 3-phosphate + Cis-tetradec-7-enoyl-[acyl-carrier protein] (n-C14:1) → Acyl carrier protein + 1,2-ditetradec-7-enoyl-sn-glycerol 3-phosphate in the cytosol. 1-tetradec-7-enoyl-sn-glycerol 3-phosphate O-acyltransferase (n-C14:1) (EC 2.3.1.51), encoded by k141_35_107.
- CTP + H+ + 1,2-ditetradec-7-enoyl-sn-glycerol 3-phosphate → CDP-1,2-ditetradec-7-enoylglycerol + Diphosphate in the cytosol. CDP-diacylglycerol synthetase (n-C14:1) (EC 2.7.7.41), encoded by k141_108_197 or k141_77_58.
- CDP-1,2-ditetradec-7-enoylglycerol + H2O → CMP + 2 H+ + 1,2-ditetradec-7-enoyl-sn-glycerol 3-phosphate in the cytosol. CDP-Diacylglycerol pyrophostatase (n-C14:1) (EC 3.6.1.26), encoded by k141_81_49.
- H2O + 1,2-ditetradec-7-enoyl-sn-glycerol 3-phosphate → 1,2-Diacyl-sn-glycerol (ditetradec-7-enoyl, n-C14:1) + Phosphate in the cytosol. Phosphatidate phosphatase (n-C14:1), encoded by k141_72_115.
- 1,2-Diacyl-sn-glycerol (ditetradec-7-enoyl, n-C14:1) + ATP → ADP + H+ + 1,2-ditetradec-7-enoyl-sn-glycerol 3-phosphate in the cytosol. Diacylglycerol kinase (n-C14:1), encoded by k141_123_37.
- CDP-1,2-ditetradec-7-enoylglycerol + Glycerol 3-phosphate → CMP + H+ + Phosphatidylglycerophosphate (ditetradec-7-enoyl, n-C14:1) in the cytosol. Phosphatidylglycerol synthase (n-C14:1), encoded by k141_30_63.
- H2O + Phosphatidylglycerophosphate (ditetradec-7-enoyl, n-C14:1) → Phosphatidylglycerol (ditetradec-7-enoyl, n-C14:1) + Phosphate in the cytosol. Phosphatidylglycerol phosphate phosphatase (n-C14:1), encoded by k141_127_78 or k141_72_115.
- CDP-1,2-ditetradec-7-enoylglycerol + L-Serine → CMP + H+ + Phosphatidylserine (ditetradec-7-enoyl, n-C14:1) in the cytosol. Phosphatidylserine syntase (n-C14:1), encoded by k141_98_3.
- H+ + Phosphatidylserine (ditetradec-7-enoyl, n-C14:1) → CO2 + Phosphatidylethanolamine (ditetradec-7-enoyl, n-C14:1) in the cytosol. Phosphatidylserine decarboxylase (n-C14:1), encoded by k141_123_157.
- H2O + Tetradecanoyl-phosphate (n-C14:1) → 2 H+ + Phosphate + Tetradecenoate (n-C14:1) in the cytosol. Acylphosphatase (C14:1), encoded by k141_29_47.
- 2-Acyl-sn-glycero-3-phosphoethanolamine (n-C14:1) + ATP + Tetradecenoate (n-C14:1) → AMP + Phosphatidylethanolamine (ditetradec-7-enoyl, n-C14:1) + Diphosphate in the cytosol. 2-acyl-glycerophospho-ethanolamine acyltransferase (n-C14:1), encoded by k141_35_334.
- 2-Acyl-sn-glycero-3-phosphoglycerol (n-C14:1) + ATP + Tetradecenoate (n-C14:1) → AMP + Phosphatidylglycerol (ditetradec-7-enoyl, n-C14:1) + Diphosphate in the cytosol. 2-acyl-glycerophospho-glycerol acyltransferase (n-C14:1), encoded by k141_35_334.
- H+ + Cis-hexadec-9-enoyl-[acyl-carrier protein] (n-C16:1) + Phosphate → Acyl carrier protein + Hexadecanoyl-phosphate (n-C16:1) in the cytosol. Acyl-(acyl carrier protein):phosphate acyltransferase (C16:1), encoded by k141_18_64 or (k141_18_64 and k141_18_68).
- Glycerol 3-phosphate + Hexadecanoyl-phosphate (n-C16:1) → 1-hexadec-9-enoyl-sn-glycerol 3-phosphate + H+ + Phosphate in the cytosol. Acyl-phosphate:glycerol-3-phosphate acyltransferase (C16:1), encoded by k141_35_67.
- 1-hexadec-9-enoyl-sn-glycerol 3-phosphate + Cis-hexadec-9-enoyl-[acyl-carrier protein] (n-C16:1) → Acyl carrier protein + 1,2-dihexadec-9-enoyl-sn-glycerol 3-phosphate in the cytosol. 1-hexadec-7-enoyl-sn-glycerol 3-phosphate O-acyltransferase (n-C16:1) (EC 2.3.1.51), encoded by k141_35_107.
- CTP + H+ + 1,2-dihexadec-9-enoyl-sn-glycerol 3-phosphate → CDP-1,2-dihexadec-9-enoylglycerol + Diphosphate in the cytosol. CDP-diacylglycerol synthetase (n-C16:1) (EC 2.7.7.41), encoded by k141_108_197 or k141_77_58.
- CDP-1,2-dihexadec-9-enoylglycerol + H2O → CMP + 2 H+ + 1,2-dihexadec-9-enoyl-sn-glycerol 3-phosphate in the cytosol. CDP-Diacylglycerol pyrophostatase (n-C16:1) (EC 3.6.1.26), encoded by k141_81_49.
- H2O + 1,2-dihexadec-9-enoyl-sn-glycerol 3-phosphate → 1,2-Diacyl-sn-glycerol (dihexadec-9-enoyl, n-C16:1) + Phosphate in the cytosol. Phosphatidate phosphatase (n-C16:1), encoded by k141_72_115.
- 1,2-Diacyl-sn-glycerol (dihexadec-9-enoyl, n-C16:1) + ATP → ADP + H+ + 1,2-dihexadec-9-enoyl-sn-glycerol 3-phosphate in the cytosol. Diacylglycerol kinase (n-C16:1), encoded by k141_123_37.
- CDP-1,2-dihexadec-9-enoylglycerol + Glycerol 3-phosphate → CMP + H+ + Phosphatidylglycerophosphate (dihexadec-9-enoyl, n-C16:1) in the cytosol. Phosphatidylglycerol synthase (n-C16:1) (EC 2.7.8.5), encoded by k141_30_63.
- H2O + Phosphatidylglycerophosphate (dihexadec-9-enoyl, n-C16:1) → Phosphatidylglycerol (dihexadec-9-enoyl, n-C16:1) + Phosphate in the cytosol. Phosphatidylglycerol phosphate phosphatase (n-C16:1) (EC 3.1.3.27), encoded by k141_127_78 or k141_72_115.
- CDP-1,2-dihexadec-9-enoylglycerol + L-Serine → CMP + H+ + Phosphatidylserine (dihexadec-9-enoyl, n-C16:1) in the cytosol. Phosphatidylserine syntase (n-C16:1) (EC 2.7.8.8), encoded by k141_98_3.
- H+ + Phosphatidylserine (dihexadec-9-enoyl, n-C16:1) → CO2 + Phosphatidylethanolamine (dihexadec-9enoyl, n-C16:1) in the cytosol. Phosphatidylserine decarboxylase (n-C16:1) (EC 4.1.1.65), encoded by k141_123_157.
- H2O + Hexadecanoyl-phosphate (n-C16:1) → 2 H+ + Hexadecenoate (n-C16:1) + Phosphate in the cytosol. Acylphosphatase (C16:1), encoded by k141_29_47.
- 2-Acyl-sn-glycero-3-phosphoethanolamine (n-C16:1) + ATP + Hexadecenoate (n-C16:1) → AMP + Phosphatidylethanolamine (dihexadec-9enoyl, n-C16:1) + Diphosphate in the cytosol. 2-acyl-glycerophospho-ethanolamine acyltransferase (n-C16:1), encoded by k141_35_334.
- 2-Acyl-sn-glycero-3-phosphoglycerol (n-C16:1) + ATP + Hexadecenoate (n-C16:1) → AMP + Phosphatidylglycerol (dihexadec-9-enoyl, n-C16:1) + Diphosphate in the cytosol. 2-acyl-glycerophospho-glycerol acyltransferase (n-C16:1), encoded by k141_35_334.
- Acetol cytosol + H+ + NADH → (R)-Propane-1,2-diol + NAD+ in the cytosol. Aldose reductase (acetol), encoded by k141_81_80.
- Sn-Glycero-3-phosphocholine + H2O → Choline + Glycerol 3-phosphate + H+ in the cytosol. Glycerophosphodiester phosphodiesterase (Glycerophosphocholine) (EC 3.1.4.2, 3.1.4.46), encoded by k141_100_10 or k141_25_87.
- Dodecanoyl-ACP (n-C12:0ACP) + Glycerol 3-phosphate → 1-dodecanoyl-sn-glycerol 3-phosphate + Acyl carrier protein in the cytosol. Glycerol-3-phosphate acyltransferase (C12:0) (EC 2.3.1.15), encoded by k141_123_36 or k141_18_64 or (k141_123_36 and k141_18_68).
- Glycerol 3-phosphate + Cis-tetradec-7-enoyl-[acyl-carrier protein] (n-C14:1) → 1-tetradec-7-enoyl-sn-glycerol 3-phosphate + Acyl carrier protein in the cytosol. Glycerol-3-phosphate acyltransferase (C14:1) (EC 2.3.1.15), encoded by k141_123_36 or (k141_123_36 and k141_18_68).
- Glycerol 3-phosphate + Cis-hexadec-9-enoyl-[acyl-carrier protein] (n-C16:1) → 1-hexadec-9-enoyl-sn-glycerol 3-phosphate + Acyl carrier protein in the cytosol. Glycerol-3-phosphate acyltransferase (C16:1) (EC 2.3.1.15), encoded by k141_123_36 or k141_18_64 or (k141_123_36 and k141_18_68).
- Dihydroxyacetone phosphate + H+ + NADH ⇌ Glycerol 3-phosphate + NAD+ in the cytosol. Glycerol 3 phosphate dehydrogenase  NAD (EC 1.1.1.8, 1.1.1.94), encoded by k141_94_77.
- Glycerol 3-phosphate + Menaquinone 7 → Dihydroxyacetone phosphate + Menaquinol 7 in the cytosol. Glycerol 3 phosphate dehydrogenase  menaquinone 7, encoded by k141_25_113.
- CDP-1,2-ditetradecanoylglycerol + Glycerol 3-phosphate → CMP + H+ + Phosphatidylglycerophosphate (ditetradecanoyl, n-C14:0) in the cytosol. Phosphatidylglycerol synthase (n-C14:0), encoded by k141_30_63.
- H2O + Phosphatidylglycerophosphate (ditetradecanoyl, n-C14:0) → Phosphatidylglycerol (ditetradecanoyl, n-C14:0) + Phosphate in the cytosol. Phosphatidylglycerol phosphate phosphatase (n-C14:0), encoded by k141_127_78 or k141_72_115.
- CDP-1,2-dihexadecanoylglycerol + Glycerol 3-phosphate → CMP + H+ + Phosphatidylglycerophosphate (dihexadecanoyl, n-C16:0) in the cytosol. Phosphatidylglycerol synthase (n-C16:0) (EC 2.7.8.5), encoded by k141_30_63.
- H2O + Phosphatidylglycerophosphate (dihexadecanoyl, n-C16:0) → Phosphatidylglycerol (dihexadecanoyl, n-C16:0) + Phosphate in the cytosol. Phosphatidylglycerol phosphate phosphatase (n-C16:0) (EC 3.1.3.27), encoded by k141_127_78 or k141_72_115.
- CDP-1,2-dioctadecanoylglycerol + Glycerol 3-phosphate → CMP + H+ + Phosphatidylglycerophosphate (dioctadecanoyl, n-C18:0) in the cytosol. Phosphatidylglycerol synthase (n-C18:0) (EC 2.7.8.5), encoded by k141_30_63.
- H2O + Phosphatidylglycerophosphate (dioctadecanoyl, n-C18:0) → Phosphatidylglycerol (dioctadecanoyl, n-C18:0) + Phosphate in the cytosol. Phosphatidylglycerol phosphate phosphatase (n-C18:0) (EC 3.1.3.27), encoded by k141_127_78 or k141_72_115.
- CDP-1,2-dioctadec-11-enoylglycerol + Glycerol 3-phosphate → CMP + H+ + Phosphatidylglycerophosphate (dioctadec-11-enoyl, n-C18:1) in the cytosol. Phosphatidylglycerol synthase (n-C18:1) (EC 2.7.8.5), encoded by k141_30_63.
- H2O + Phosphatidylglycerophosphate (dioctadec-11-enoyl, n-C18:1) → Phosphatidylglycerol (dioctadec-11-enoyl, n-C18:1) + Phosphate in the cytosol. Phosphatidylglycerol phosphate phosphatase (n-C18:1) (EC 3.1.3.27), encoded by k141_127_78 or k141_72_115.
- Sn-Glycero-3-phosphocholine + H2O → Choline + Glycerol 3-phosphate + H+ in the periplasm. Glycerophosphodiester phosphodiesterase (Glycerophosphocholine) (EC 3.1.4.2, 3.1.4.46), encoded by k141_100_10.
- Glycerophosphoserine + H2O → Glycerol 3-phosphate + H+ + L-Serine in the cytosol. Glycerophosphodiester phosphodiesterase (Glycerophosphoserine) (EC 3.1.4.46), encoded by k141_100_10 or k141_25_87.
- Glycerophosphoserine + H2O → Glycerol 3-phosphate + H+ + L-Serine in the periplasm. Glycerophosphodiester phosphodiesterase (Glycerophosphoserine) (EC 3.1.4.46), encoded by k141_100_10.
- Sn-Glycero-3-phospho-1-inositol + H2O → Glycerol 3-phosphate + H+ + Myo-Inositol in the cytosol. Glycerophosphodiester phosphodiesterase (Glycerophosphoinositol) (EC 3.1.4.44), encoded by k141_100_10 or k141_25_87.
- Sn-Glycero-3-phospho-1-inositol + H2O → Glycerol 3-phosphate + H+ + Myo-Inositol in the periplasm. Glycerophosphodiester phosphodiesterase (Glycerophosphoinositol) (EC 3.1.4.44), encoded by k141_100_10.
- 2-dodecanoyl-sn-glycerol 3-phosphate + H2O → Dodecanoate (n-C12:0) + Glycerol 3-phosphate + 2 H+ in the cytosol. Lysophospholipase L2 (2-acylglycerophosphotidate, n-C12:0) (EC 3.1.1.5), encoded by k141_105_24.
- 2-tetradec-7-enoyl-sn-glycerol 3-phosphate + H2O → Glycerol 3-phosphate + 2 H+ + Tetradecenoate (n-C14:1) in the cytosol. Lysophospholipase L2 (2-acylglycerophosphotidate, n-C14:1) (EC 3.1.1.5), encoded by k141_105_24.
- 2-hexadec-9-enoyl-sn-glycerol 3-phosphate + H2O → Glycerol 3-phosphate + 2 H+ + Hexadecenoate (n-C16:1) in the cytosol. Lysophospholipase L2 (2-acylglycerophosphotidate, n-C16:1), encoded by k141_105_24.
- 2-Acyl-sn-glycero-3-phosphoethanolamine (n-C12:0) + H2O → Dodecanoate (n-C12:0) + Sn-Glycero-3-phosphoethanolamine + H+ in the cytosol. Lysophospholipase L2 (2-acylglycerophosphoethanolamine, n-C12:0), encoded by k141_105_24.
- Sn-Glycero-3-phosphoethanolamine + H2O → Ethanolamine + Glycerol 3-phosphate + H+ in the cytosol. Glycerophosphodiester phosphodiesterase (Glycerophosphoethanolamine) (EC 3.1.4.2, 3.1.4.46), encoded by k141_100_10 or k141_25_87.
- 2-Acyl-sn-glycero-3-phosphoethanolamine (n-C14:1) + H2O → Sn-Glycero-3-phosphoethanolamine + H+ + Tetradecenoate (n-C14:1) in the cytosol. Lysophospholipase L2 (2-acylglycerophosphoethanolamine, n-C14:1), encoded by k141_105_24.
- 2-Acyl-sn-glycero-3-phosphoethanolamine (n-C16:1) + H2O → Sn-Glycero-3-phosphoethanolamine + H+ + Hexadecenoate (n-C16:1) in the cytosol. Lysophospholipase L2 (2-acylglycerophosphoethanolamine, n-C16:1), encoded by k141_105_24.
- 2-Acyl-sn-glycero-3-phosphoglycerol (n-C12:0) + H2O → Dodecanoate (n-C12:0) + Glycerophosphoglycerol + H+ in the cytosol. Lysophospholipase L2 (2-acylglycerophosphoglycerol, n-C12:0), encoded by k141_105_24.
- Glycerophosphoglycerol + H2O → Glycerol 3-phosphate + Glycerol + H+ in the cytosol. Glycerophosphodiester phosphodiesterase (Glycerophosphoglycerol) (EC 3.1.4.46), encoded by k141_100_10 or k141_25_87.
- 2-Acyl-sn-glycero-3-phosphoglycerol (n-C14:1) + H2O → Glycerophosphoglycerol + H+ + Tetradecenoate (n-C14:1) in the cytosol. Lysophospholipase L2 (2-acylglycerophosphoglycerol, n-C14:1), encoded by k141_105_24.
- 2-Acyl-sn-glycero-3-phosphoglycerol (n-C16:1) + H2O → Glycerophosphoglycerol + H+ + Hexadecenoate (n-C16:1) in the cytosol. Lysophospholipase L2 (2-acylglycerophosphoglycerol, n-C16:1), encoded by k141_105_24.
- H2O + Phosphatidylglycerophosphate (didodecanoyl, n-C12:0) → Phosphatidylglycerol (didodecanoyl, n-C12:0) + Phosphate in the periplasm. Phosphatidylglycerol phosphate phosphatase (periplasm, n-C14:0) (EC 3.1.3.27), encoded by k141_127_78 or k141_72_115.
- 2 Phosphatidylglycerol (didodecanoyl, n-C12:0) ⇌ Cardiolipin (tetradodecanoyl, n-C12:0) + Glycerol in the periplasm. Cardiolipin synthase (periplasmic, n-C12:0), encoded by k141_18_20 or k141_33_96 or k141_72_84.
- Cardiolipin (tetradodecanoyl, n-C12:0) + H2O → H+ + 1,2-didodecanoyl-sn-glycerol 3-phosphate + Phosphatidylglycerol (didodecanoyl, n-C12:0) in the periplasm. Cardiolipin hydrolase (periplasm, n-C12:0), no gene assigned.
- H2O + 1,2-didodecanoyl-sn-glycerol 3-phosphate → 2-dodecanoyl-sn-glycerol 3-phosphate + Dodecanoate (n-C12:0) in the periplasm. Phospholipase A1 (phosphatidate, n-C12:0) (periplasm) (EC 3.1.1.32), encoded by k141_105_28.
- H2O + 1,2-didodecanoyl-sn-glycerol 3-phosphate → 1-dodecanoyl-sn-glycerol 3-phosphate + Dodecanoate (n-C12:0) + H+ in the periplasm. Phospholipase A2 (phosphatidate, n-C12:0) (periplasm) (EC 3.1.1.4), encoded by k141_105_28.
- 1-dodecanoyl-sn-glycerol 3-phosphate + H2O → Dodecanoate (n-C12:0) + Glycerol 3-phosphate + H+ in the periplasm. Lysophospholipase L1 (2-acylglycerophosphotidate, n-C12:0) (periplasm) (EC 3.1.1.5), encoded by k141_69_46.
- H2O + Phosphatidylglycerol (didodecanoyl, n-C12:0) → 2-Acyl-sn-glycero-3-phosphoglycerol (n-C12:0) + Dodecanoate (n-C12:0) + H+ in the periplasm. Phospholipase A1 (phosphatidylglycerol, n-C12:0) (periplasm), encoded by k141_105_28.
- H2O + Phosphatidylglycerol (didodecanoyl, n-C12:0) → 1-Acyl-sn-glycero-3-phosphoglycerol (n-C12:0) + Dodecanoate (n-C12:0) + H+ in the periplasm. Phospholipase A2 (phosphatidylglycerol, n-C12:0) (periplasm), encoded by k141_105_28.
- 1-Acyl-sn-glycero-3-phosphoglycerol (n-C12:0) + H2O → Dodecanoate (n-C12:0) + Glycerophosphoglycerol + H+ in the periplasm. Lysophospholipase L1 (2-acylglycerophosphoglycerol, n-C12:0) (periplasm), encoded by k141_69_46.
- Glycerophosphoglycerol + H2O → Glycerol 3-phosphate + Glycerol + H+ in the periplasm. Glycerophosphodiester phosphodiesterase (Glycerophosphoglycerol) (EC 3.1.4.46), encoded by k141_100_10.
- 2 Phosphatidylglycerol (ditetradecanoyl, n-C14:0) ⇌ Cardiolipin (tetratetradecanoyl, n-C14:0) + Glycerol in the periplasm. Cardiolipin synthase (periplasmic, n-C14:0), encoded by k141_18_20 or k141_33_96 or k141_72_84.
- Cardiolipin (tetratetradecanoyl, n-C14:0) + H2O → H+ + 1,2-ditetradecanoyl-sn-glycerol 3-phosphate + Phosphatidylglycerol (ditetradecanoyl, n-C14:0) in the periplasm. Cardiolipin hydrolase (periplasm, n-C14:0), no gene assigned.
- H2O + 1,2-ditetradecanoyl-sn-glycerol 3-phosphate → 1,2-Diacyl-sn-glycerol (ditetradecanoyl, n-C14:0) + Phosphate in the periplasm. Phosphatidate phosphatase (periplasmic, n-C14:0), encoded by k141_72_115.
- H2O + Phosphatidylglycerol (ditetradecanoyl, n-C14:0) → 2-Acyl-sn-glycero-3-phosphoglycerol (n-C14:0) + H+ + Tetradecanoate (n-C14:0) in the periplasm. Phospholipase A1 (phosphatidylglycerol, n-C14:0) (periplasm), encoded by k141_105_28.
- 2 Phosphatidylglycerol (ditetradec-7-enoyl, n-C14:1) ⇌ Cardiolipin (tetratetradec-7-enoyl, n-C14:1) + Glycerol in the periplasm. Cardiolipin synthase (periplasmic, n-C14:1), encoded by k141_18_20 or k141_33_96 or k141_72_84.
- Cardiolipin (tetratetradec-7-enoyl, n-C14:1) + H2O → H+ + 1,2-ditetradec-7-enoyl-sn-glycerol 3-phosphate + Phosphatidylglycerol (ditetradec-7-enoyl, n-C14:1) in the periplasm. Cardiolipin hydrolase (periplasm, n-C14:1), no gene assigned.
- H2O + 1,2-ditetradec-7-enoyl-sn-glycerol 3-phosphate → 2-tetradec-7-enoyl-sn-glycerol 3-phosphate + Tetradecenoate (n-C14:1) in the periplasm. Phospholipase A1 (phosphatidate, n-C14:1) (periplasm) (EC 3.1.1.32), encoded by k141_105_28.
- H2O + 1,2-ditetradec-7-enoyl-sn-glycerol 3-phosphate → 1-tetradec-7-enoyl-sn-glycerol 3-phosphate + H+ + Tetradecenoate (n-C14:1) in the periplasm. Phospholipase A2 (phosphatidate, n-C14:1) (periplasm) (EC 3.1.1.4), encoded by k141_105_28.
- 1-tetradec-7-enoyl-sn-glycerol 3-phosphate + H2O → Glycerol 3-phosphate + H+ + Tetradecenoate (n-C14:1) in the periplasm. Lysophospholipase L1 (2-acylglycerophosphotidate, n-C14:1) (periplasm) (EC 3.1.1.5), encoded by k141_69_46.
- H2O + Phosphatidylglycerol (ditetradec-7-enoyl, n-C14:1) → 2-Acyl-sn-glycero-3-phosphoglycerol (n-C14:1) + H+ + Tetradecenoate (n-C14:1) in the periplasm. Phospholipase A1 (phosphatidylglycerol, n-C14:1) (periplasm), encoded by k141_105_28.
- H2O + Phosphatidylglycerol (ditetradec-7-enoyl, n-C14:1) → 1-Acyl-sn-glycero-3-phosphoglycerol (n-C14:1) + H+ + Tetradecenoate (n-C14:1) in the periplasm. Phospholipase A2 (phosphatidylglycerol, n-C14:1) (periplasm), encoded by k141_105_28.
- 1-Acyl-sn-glycero-3-phosphoglycerol (n-C14:1) + H2O → Glycerophosphoglycerol + H+ + Tetradecenoate (n-C14:1) in the periplasm. Lysophospholipase L1 (2-acylglycerophosphoglycerol, n-C14:1) (periplasm), encoded by k141_69_46.
- 2 Phosphatidylglycerol (dihexadecanoyl, n-C16:0) ⇌ Cardiolipin (tetrahexadecanoyl, n-C16:0) + Glycerol in the periplasm. Cardiolipin synthase (periplasmic, n-C16:0), encoded by k141_18_20 or k141_33_96 or k141_72_84.
- Cardiolipin (tetrahexadecanoyl, n-C16:0) + H2O → H+ + 1,2-dihexadecanoyl-sn-glycerol 3-phosphate + Phosphatidylglycerol (dihexadecanoyl, n-C16:0) in the periplasm. Cardiolipin hydrolase (periplasm, n-C16:0), no gene assigned.
- H2O + 1,2-dihexadecanoyl-sn-glycerol 3-phosphate → 1,2-Diacyl-sn-glycerol (dihexadecanoyl, n-C16:0) + Phosphate in the periplasm. Phosphatidate phosphatase (periplasmic, n-C16:0) (EC 3.1.3.4), encoded by k141_72_115.
- H2O + Phosphatidylglycerol (dihexadecanoyl, n-C16:0) → 2-Acyl-sn-glycero-3-phosphoglycerol (n-C16:0) + H+ + Hexadecanoate (n-C16:0) in the periplasm. Phospholipase A1 (phosphatidylglycerol, n-C16:0) (periplasm), encoded by k141_105_28.
- 2 Phosphatidylglycerol (dihexadec-9-enoyl, n-C16:1) ⇌ Cardiolipin (tetrahexadec-9-enoyl, n-C16:1) + Glycerol in the periplasm. Cardiolipin synthase (periplasmic, n-C16:1), encoded by k141_18_20 or k141_33_96 or k141_72_84.
- Cardiolipin (tetrahexadec-9-enoyl, n-C16:1) + H2O → H+ + 1,2-dihexadec-9-enoyl-sn-glycerol 3-phosphate + Phosphatidylglycerol (dihexadec-9-enoyl, n-C16:1) in the periplasm. Cardiolipin hydrolase (periplasm, n-C16:1), no gene assigned.
- H2O + 1,2-dihexadec-9-enoyl-sn-glycerol 3-phosphate → 2-hexadec-9-enoyl-sn-glycerol 3-phosphate + Hexadecenoate (n-C16:1) in the periplasm. Phospholipase A1 (phosphatidate, n-C16:1) (periplasm), encoded by k141_105_28.
- H2O + 1,2-dihexadec-9-enoyl-sn-glycerol 3-phosphate → 1-hexadec-9-enoyl-sn-glycerol 3-phosphate + H+ + Hexadecenoate (n-C16:1) in the periplasm. Phospholipase A2 (phosphatidate, n-C16:1) (periplasm), encoded by k141_105_28.
- 1-hexadec-9-enoyl-sn-glycerol 3-phosphate + H2O → Glycerol 3-phosphate + H+ + Hexadecenoate (n-C16:1) in the periplasm. Lysophospholipase L1 (2-acylglycerophosphotidate, n-C16:1) (periplasm), encoded by k141_69_46.
- H2O + Phosphatidylglycerol (dihexadec-9-enoyl, n-C16:1) → 2-Acyl-sn-glycero-3-phosphoglycerol (n-C16:1) + H+ + Hexadecenoate (n-C16:1) in the periplasm. Phospholipase A1 (phosphatidylglycerol, n-C16:1) (periplasm), encoded by k141_105_28.
- H2O + Phosphatidylglycerol (dihexadec-9-enoyl, n-C16:1) → 1-Acyl-sn-glycero-3-phosphoglycerol (n-C16:1) + H+ + Hexadecenoate (n-C16:1) in the periplasm. Phospholipase A2 (phosphatidylglycerol, n-C16:1) (periplasm), encoded by k141_105_28.
- 1-Acyl-sn-glycero-3-phosphoglycerol (n-C16:1) + H2O → Glycerophosphoglycerol + H+ + Hexadecenoate (n-C16:1) in the periplasm. Lysophospholipase L1 (2-acylglycerophosphoglycerol, n-C16:1) (periplasm), encoded by k141_69_46.
- 2 Phosphatidylglycerol (dioctadecanoyl, n-C18:0) ⇌ Cardiolipin (tetraoctadecanoyl, n-C18:0) + Glycerol in the periplasm. Cardiolipin synthase (periplasmic, n-C18:0), encoded by k141_18_20 or k141_33_96 or k141_72_84.
- Cardiolipin (tetraoctadecanoyl, n-C18:0) + H2O → H+ + 1,2-dioctadecanoyl-sn-glycerol 3-phosphate + Phosphatidylglycerol (dioctadecanoyl, n-C18:0) in the periplasm. Cardiolipin hydrolase (periplasm, n-C18:0), no gene assigned.
- H2O + 1,2-dioctadecanoyl-sn-glycerol 3-phosphate → 1,2-Diacyl-sn-glycerol (dioctadecanoyl, n-C18:0) + Phosphate in the periplasm. Phosphatidate phosphatase (periplasmic, n-C18:0), encoded by k141_72_115.
- H2O + Phosphatidylglycerol (dioctadecanoyl, n-C18:0) → 2-Acyl-sn-glycero-3-phosphoglycerol (n-C18:0) + H+ + Octadecanoate (n-C18:0) in the periplasm. Phospholipase A1 (phosphatidylglycerol, n-C18:0) (periplasm), encoded by k141_105_28.
- 2 Phosphatidylglycerol (dioctadec-11-enoyl, n-C18:1) ⇌ Cardiolipin (tetraoctadec-11-enoyl, n-C18:1) + Glycerol in the periplasm. Cardiolipin synthase (periplasmic, n-C18:1), encoded by k141_18_20 or k141_33_96 or k141_72_84.
- Cardiolipin (tetraoctadec-11-enoyl, n-C18:1) + H2O → H+ + 1,2-dioctadec-11-enoyl-sn-glycerol 3-phosphate + Phosphatidylglycerol (dioctadec-11-enoyl, n-C18:1) in the periplasm. Cardiolipin hydrolase (periplasm, n-C18:1), no gene assigned.
- H2O + 1,2-dioctadec-11-enoyl-sn-glycerol 3-phosphate → 1,2-Diacyl-sn-glycerol (dioctadec-11-enoyl, n-C18:1) + Phosphate in the periplasm. Phosphatidate phosphatase (periplasmic, n-C18:1), encoded by k141_72_115.
- H2O + Phosphatidylglycerol (dioctadec-11-enoyl, n-C18:1) → 2-Acyl-sn-glycero-3-phosphoglycerol (n-C18:1) + H+ + Octadecenoate (n-C18:1) in the periplasm. Phospholipase A1 (phosphatidylglycerol, n-C18:1) (periplasm), encoded by k141_105_28.
- H2O + Phosphatidylglycerophosphate (ditetradecanoyl, n-C14:0) → Phosphatidylglycerol (ditetradecanoyl, n-C14:0) + Phosphate in the periplasm. Phosphatidylglycerol phosphate phosphatase (periplasm, n-C14:0), encoded by k141_127_78 or k141_72_115.
- H2O + Phosphatidylglycerophosphate (ditetradec-7-enoyl, n-C14:1) → Phosphatidylglycerol (ditetradec-7-enoyl, n-C14:1) + Phosphate in the periplasm. Phosphatidylglycerol phosphate phosphatase (periplasm, n-C14:1), encoded by k141_127_78 or k141_72_115.
- H2O + Phosphatidylglycerophosphate (dihexadecanoyl, n-C16:0) → Phosphatidylglycerol (dihexadecanoyl, n-C16:0) + Phosphate in the periplasm. Phosphatidylglycerol phosphate phosphatase (periplasm, n-C16:0) (EC 3.1.3.27), encoded by k141_127_78 or k141_72_115.
- H2O + Phosphatidylglycerophosphate (dihexadec-9-enoyl, n-C16:1) → Phosphatidylglycerol (dihexadec-9-enoyl, n-C16:1) + Phosphate in the periplasm. Phosphatidylglycerol phosphate phosphatase (periplasm, n-C16:1) (EC 3.1.3.27), encoded by k141_127_78 or k141_72_115.
- H2O + Phosphatidylglycerophosphate (dioctadecanoyl, n-C18:0) → Phosphatidylglycerol (dioctadecanoyl, n-C18:0) + Phosphate in the periplasm. Phosphatidylglycerol phosphate phosphatase (periplasm, n-C18:0) (EC 3.1.3.27), encoded by k141_127_78 or k141_72_115.
- H2O + Phosphatidylglycerophosphate (dioctadec-11-enoyl, n-C18:1) → Phosphatidylglycerol (dioctadec-11-enoyl, n-C18:1) + Phosphate in the periplasm. Phosphatidylglycerol phosphate phosphatase (periplasm, n-C18:1) (EC 3.1.3.27), encoded by k141_127_78 or k141_72_115.
- H2O + Phosphatidylethanolamine (didodecanoyl, n-C12:0) → 2-Acyl-sn-glycero-3-phosphoethanolamine (n-C12:0) + Dodecanoate (n-C12:0) + H+ in the periplasm. Phospholipase A1 (phosphatidylethanolamine, n-C12:0) (periplasm), encoded by k141_105_28.
- H2O + Phosphatidylethanolamine (ditetradecanoyl, n-C14:0) → 2-Acyl-sn-glycero-3-phosphoethanolamine (n-C14:0) + H+ + Tetradecanoate (n-C14:0) in the periplasm. Phospholipase A1 (phosphatidylethanolamine, n-C14:0) (periplasm), encoded by k141_105_28.
- H2O + Phosphatidylethanolamine (ditetradec-7-enoyl, n-C14:1) → 2-Acyl-sn-glycero-3-phosphoethanolamine (n-C14:1) + H+ + Tetradecenoate (n-C14:1) in the periplasm. Phospholipase A1 (phosphatidylethanolamine, n-C14:1) (periplasm), encoded by k141_105_28.
- H2O + Phosphatidylethanolamine (dihexadecanoyl, n-C16:0) → 2-Acyl-sn-glycero-3-phosphoethanolamine (n-C16:0) + H+ + Hexadecanoate (n-C16:0) in the periplasm. Phospholipase A1 (phosphatidylethanolamine, n-C16:0) (periplasm) (EC 3.1.1.32), encoded by k141_105_28.
- H2O + Phosphatidylethanolamine (dihexadec-9enoyl, n-C16:1) → 2-Acyl-sn-glycero-3-phosphoethanolamine (n-C16:1) + H+ + Hexadecenoate (n-C16:1) in the periplasm. Phospholipase A1 (phosphatidylethanolamine, n-C16:1) (periplasm), encoded by k141_105_28.
- H2O + Phosphatidylethanolamine (dioctadecanoyl, n-C18:0) → 2-Acyl-sn-glycero-3-phosphoethanolamine (n-C18:0) + H+ + Octadecanoate (n-C18:0) in the periplasm. Phospholipase A1 (phosphatidylethanolamine, n-C18:0) (periplasm) (EC 3.1.1.32), encoded by k141_105_28.
- H2O + Phosphatidylethanolamine (dioctadec-11-enoyl, n-C18:1) → 2-Acyl-sn-glycero-3-phosphoethanolamine (n-C18:1) + H+ + Octadecenoate (n-C18:1) in the periplasm. Phospholipase A1 (phosphatidylethanolamine, n-C18:1) (periplasm), encoded by k141_105_28.
- H2O + Phosphatidylethanolamine (didodecanoyl, n-C12:0) → 1-Acyl-sn-glycero-3-phosphoethanolamine (n-C12:0) + Dodecanoate (n-C12:0) + H+ in the periplasm. Phospholipase A2 (phosphatidylethanolamine, n-C12:0) (periplasm), encoded by k141_105_28.
- 1-Acyl-sn-glycero-3-phosphoethanolamine (n-C12:0) + H2O → Dodecanoate (n-C12:0) + Sn-Glycero-3-phosphoethanolamine + H+ in the periplasm. Lysophospholipase L1 (2-acylglycerophosphoethanolamine, n-C12:0) (periplasm), encoded by k141_69_46.
- Sn-Glycero-3-phosphoethanolamine + H2O → Ethanolamine + Glycerol 3-phosphate + H+ in the periplasm. Glycerophosphodiester phosphodiesterase (Glycerophosphoethanolamine) (EC 3.1.4.2, 3.1.4.46), encoded by k141_100_10.
- H2O + Phosphatidylethanolamine (ditetradec-7-enoyl, n-C14:1) → 1-Acyl-sn-glycero-3-phosphoethanolamine (n-C14:1) + H+ + Tetradecenoate (n-C14:1) in the periplasm. Phospholipase A2 (phosphatidylethanolamine, n-C14:1) (periplasm), encoded by k141_105_28.
- 1-Acyl-sn-glycero-3-phosphoethanolamine (n-C14:1) + H2O → Sn-Glycero-3-phosphoethanolamine + H+ + Tetradecenoate (n-C14:1) in the periplasm. Lysophospholipase L1 (2-acylglycerophosphoethanolamine, n-C14:1) (periplasm), encoded by k141_69_46.
- H2O + Phosphatidylethanolamine (dihexadec-9enoyl, n-C16:1) → 1-Acyl-sn-glycero-3-phosphoethanolamine (n-C16:1) + H+ + Hexadecenoate (n-C16:1) in the periplasm. Phospholipase A2 (phosphatidylethanolamine, n-C16:1) (periplasm), encoded by k141_105_28.
- 1-Acyl-sn-glycero-3-phosphoethanolamine (n-C16:1) + H2O → Sn-Glycero-3-phosphoethanolamine + H+ + Hexadecenoate (n-C16:1) in the periplasm. Lysophospholipase L1 (2-acylglycerophosphoethanolamine, n-C16:1) (periplasm), encoded by k141_69_46.
- CDP-1,2-ditetradecanoylglycerol + H2O → CMP + 2 H+ + 1,2-ditetradecanoyl-sn-glycerol 3-phosphate in the cytosol. CDP-Diacylglycerol pyrophostatase (n-C14:0) (EC 3.6.1.26), encoded by k141_81_49.
- CTP + H+ + 1,2-ditetradecanoyl-sn-glycerol 3-phosphate → CDP-1,2-ditetradecanoylglycerol + Diphosphate in the cytosol. CDP-diacylglycerol synthetase (n-C14:0) (EC 2.7.7.41), encoded by k141_108_197 or k141_77_58.
- H2O + 1,2-ditetradecanoyl-sn-glycerol 3-phosphate → 1,2-Diacyl-sn-glycerol (ditetradecanoyl, n-C14:0) + Phosphate in the cytosol. Phosphatidate phosphatase (n-C14:0), encoded by k141_72_115.
- 1,2-Diacyl-sn-glycerol (ditetradecanoyl, n-C14:0) + ATP → ADP + H+ + 1,2-ditetradecanoyl-sn-glycerol 3-phosphate in the cytosol. Diacylglycerol kinase (n-C14:0), encoded by k141_123_37.
- CDP-1,2-dihexadecanoylglycerol + H2O → CMP + 2 H+ + 1,2-dihexadecanoyl-sn-glycerol 3-phosphate in the cytosol. CDP-Diacylglycerol pyrophostatase (n-C16:0) (EC 3.6.1.26), encoded by k141_81_49.
- CTP + H+ + 1,2-dihexadecanoyl-sn-glycerol 3-phosphate → CDP-1,2-dihexadecanoylglycerol + Diphosphate in the cytosol. CDP-diacylglycerol synthetase (n-C16:0) (EC 2.7.7.41), encoded by k141_108_197 or k141_77_58.
- H2O + 1,2-dihexadecanoyl-sn-glycerol 3-phosphate → 1,2-Diacyl-sn-glycerol (dihexadecanoyl, n-C16:0) + Phosphate in the cytosol. Phosphatidate phosphatase (n-C16:0) (EC 3.1.3.4), encoded by k141_72_115.
- 1,2-Diacyl-sn-glycerol (dihexadecanoyl, n-C16:0) + ATP → ADP + H+ + 1,2-dihexadecanoyl-sn-glycerol 3-phosphate in the cytosol. Diacylglycerol kinase (n-C16:0) (EC 2.7.1.107), encoded by k141_100_165 or k141_123_37.
- CDP-1,2-dioctadecanoylglycerol + H2O → CMP + 2 H+ + 1,2-dioctadecanoyl-sn-glycerol 3-phosphate in the cytosol. CDP-Diacylglycerol pyrophostatase (n-C18:0) (EC 3.6.1.26), encoded by k141_81_49.
- CTP + H+ + 1,2-dioctadecanoyl-sn-glycerol 3-phosphate → CDP-1,2-dioctadecanoylglycerol + Diphosphate in the cytosol. CDP-diacylglycerol synthetase (n-C18:0) (EC 2.7.7.41), encoded by k141_108_197 or k141_77_58.
- H2O + 1,2-dioctadecanoyl-sn-glycerol 3-phosphate → 1,2-Diacyl-sn-glycerol (dioctadecanoyl, n-C18:0) + Phosphate in the cytosol. Phosphatidate phosphatase (n-C18:0), encoded by k141_72_115.
- 1,2-Diacyl-sn-glycerol (dioctadecanoyl, n-C18:0) + ATP → ADP + H+ + 1,2-dioctadecanoyl-sn-glycerol 3-phosphate in the cytosol. Diacylglycerol kinase (n-C18:0), encoded by k141_123_37.
- CDP-1,2-dioctadec-11-enoylglycerol + H2O → CMP + 2 H+ + 1,2-dioctadec-11-enoyl-sn-glycerol 3-phosphate in the cytosol. CDP-Diacylglycerol pyrophostatase (n-C18:1) (EC 3.6.1.26), encoded by k141_81_49.
- CTP + H+ + 1,2-dioctadec-11-enoyl-sn-glycerol 3-phosphate → CDP-1,2-dioctadec-11-enoylglycerol + Diphosphate in the cytosol. CDP-diacylglycerol synthetase (n-C18:1) (EC 2.7.7.41), encoded by k141_108_197 or k141_77_58.
- H2O + 1,2-dioctadec-11-enoyl-sn-glycerol 3-phosphate → 1,2-Diacyl-sn-glycerol (dioctadec-11-enoyl, n-C18:1) + Phosphate in the cytosol. Phosphatidate phosphatase (n-C18:1), encoded by k141_72_115.
- 1,2-Diacyl-sn-glycerol (dioctadec-11-enoyl, n-C18:1) + ATP → ADP + H+ + 1,2-dioctadec-11-enoyl-sn-glycerol 3-phosphate in the cytosol. Diacylglycerol kinase (n-C18:1), encoded by k141_123_37.